modelPP_Inulinase (edkerk/pcSecYeastSpecies): Reactions with no subsystem (part 126 of 128)
Organism: Komagataella phaffii GS115
18092 reactions and 849 genes.

17977. r_PAS_chr3_0290_peptide_translation
   1138 H2O + 569 ATP + 569 GTP + 4 L-Tyrosyl-tRNA(Tyr) + 16 L-Alanyl-tRNA(Ala) + 20 L-Arginyl-tRNA(Arg) + 10 L-Asparaginyl-tRNA(Asn) + 9 L-Glutaminyl-tRNA(Gln) + 20 Glycyl-tRNA(Gly) + 5 L-Histidyl-tRNA(His) + 13 L-Isoleucyl-tRNA(Ile) + 35 L-Leucyl-tRNA(Leu) + 15 L-Lysine-tRNA (Lys) + 7 L-Methionyl-tRNA (Met) + 13 L-Phenylalanyl-tRNA(Phe) + 12 L-Prolyl-tRNA(Pro) + 36 L-Seryl-tRNA(Ser) + 24 L-Threonyl-tRNA(Thr) + 3 L-Tryptophanyl-tRNA(Trp) + 20 L-Valyl-tRNA(Val) + 10 L-Aspartyl-tRNA(Asp) + 12 L-Glutamyl-tRNA(Glu) → 1138 H+ + 1138 Phosphate + 569 ADP + 569 GDP + 4 tRNA(Tyr) + 16 tRNA(Ala) + 20 tRNA(Arg) + 10 tRNA(Asn) + 9 tRNA(Gln) + 20 tRNA(Gly) + 5 tRNA(His) + 13 tRNA(Ile) + 35 tRNA(Leu) + 15 tRNA(Lys) + 7 tRNA(Met) + 13 tRNA(Phe) + 12 tRNA(Pro) + 36 tRNA(Ser) + 24 tRNA(Thr) + 3 tRNA(Trp) + 20 tRNA(Val) + 10 tRNA(Asp) + 12 tRNA (Glu) + PAS_chr3_0290_peptide  (cytoplasm)

17978. r_PAS_chr3_0335_peptide_translation
   374 H2O + 187 ATP + 187 GTP + 4 L-Tyrosyl-tRNA(Tyr) + 13 L-Alanyl-tRNA(Ala) + 8 L-Arginyl-tRNA(Arg) + 5 L-Cysteinyl-tRNA(Cys) + 4 L-Glutaminyl-tRNA(Gln) + 8 Glycyl-tRNA(Gly) + L-Histidyl-tRNA(His) + 3 L-Isoleucyl-tRNA(Ile) + 3 L-Leucyl-tRNA(Leu) + 14 L-Lysine-tRNA (Lys) + 3 L-Methionyl-tRNA (Met) + L-Phenylalanyl-tRNA(Phe) + 6 L-Seryl-tRNA(Ser) + 9 L-Threonyl-tRNA(Thr) + L-Tryptophanyl-tRNA(Trp) + 6 L-Valyl-tRNA(Val) + L-Aspartyl-tRNA(Asp) + 3 L-Glutamyl-tRNA(Glu) → 374 H+ + 374 Phosphate + 187 ADP + 187 GDP + 4 tRNA(Tyr) + 13 tRNA(Ala) + 8 tRNA(Arg) + 5 tRNA(Cys) + 4 tRNA(Gln) + 8 tRNA(Gly) + tRNA(His) + 3 tRNA(Ile) + 3 tRNA(Leu) + 14 tRNA(Lys) + 3 tRNA(Met) + tRNA(Phe) + 6 tRNA(Ser) + 9 tRNA(Thr) + tRNA(Trp) + 6 tRNA(Val) + tRNA(Asp) + 3 tRNA (Glu) + PAS_chr3_0335_peptide  (cytoplasm)

17979. r_PAS_chr3_0344_peptide_translation
   5086 H2O + 2543 ATP + 2543 GTP + 36 L-Tyrosyl-tRNA(Tyr) + 61 L-Alanyl-tRNA(Ala) + 80 L-Arginyl-tRNA(Arg) + 65 L-Asparaginyl-tRNA(Asn) + 10 L-Cysteinyl-tRNA(Cys) + 55 L-Glutaminyl-tRNA(Gln) + 71 Glycyl-tRNA(Gly) + 21 L-Histidyl-tRNA(His) + 85 L-Isoleucyl-tRNA(Ile) + 90 L-Leucyl-tRNA(Leu) + 96 L-Lysine-tRNA (Lys) + 26 L-Methionyl-tRNA (Met) + 50 L-Phenylalanyl-tRNA(Phe) + 62 L-Prolyl-tRNA(Pro) + 106 L-Seryl-tRNA(Ser) + 55 L-Threonyl-tRNA(Thr) + 7 L-Tryptophanyl-tRNA(Trp) + 75 L-Valyl-tRNA(Val) + 99 L-Aspartyl-tRNA(Asp) + 121 L-Glutamyl-tRNA(Glu) → 5086 H+ + 5086 Phosphate + 2543 ADP + 2543 GDP + 36 tRNA(Tyr) + 61 tRNA(Ala) + 80 tRNA(Arg) + 65 tRNA(Asn) + 10 tRNA(Cys) + 55 tRNA(Gln) + 71 tRNA(Gly) + 21 tRNA(His) + 85 tRNA(Ile) + 90 tRNA(Leu) + 96 tRNA(Lys) + 26 tRNA(Met) + 50 tRNA(Phe) + 62 tRNA(Pro) + 106 tRNA(Ser) + 55 tRNA(Thr) + 7 tRNA(Trp) + 75 tRNA(Val) + 99 tRNA(Asp) + 121 tRNA (Glu) + PAS_chr3_0344_peptide  (cytoplasm)

17980. r_PAS_chr3_0432_peptide_translation
   5810 H2O + 2905 ATP + 2905 GTP + 52 L-Tyrosyl-tRNA(Tyr) + 73 L-Alanyl-tRNA(Ala) + 70 L-Arginyl-tRNA(Arg) + 74 L-Asparaginyl-tRNA(Asn) + 7 L-Cysteinyl-tRNA(Cys) + 73 L-Glutaminyl-tRNA(Gln) + 83 Glycyl-tRNA(Gly) + 31 L-Histidyl-tRNA(His) + 94 L-Isoleucyl-tRNA(Ile) + 127 L-Leucyl-tRNA(Leu) + 110 L-Lysine-tRNA (Lys) + 22 L-Methionyl-tRNA (Met) + 73 L-Phenylalanyl-tRNA(Phe) + 74 L-Prolyl-tRNA(Pro) + 105 L-Seryl-tRNA(Ser) + 78 L-Threonyl-tRNA(Thr) + 13 L-Tryptophanyl-tRNA(Trp) + 103 L-Valyl-tRNA(Val) + 77 L-Aspartyl-tRNA(Asp) + 113 L-Glutamyl-tRNA(Glu) → 5810 H+ + 5810 Phosphate + 2905 ADP + 2905 GDP + 52 tRNA(Tyr) + 73 tRNA(Ala) + 70 tRNA(Arg) + 74 tRNA(Asn) + 7 tRNA(Cys) + 73 tRNA(Gln) + 83 tRNA(Gly) + 31 tRNA(His) + 94 tRNA(Ile) + 127 tRNA(Leu) + 110 tRNA(Lys) + 22 tRNA(Met) + 73 tRNA(Phe) + 74 tRNA(Pro) + 105 tRNA(Ser) + 78 tRNA(Thr) + 13 tRNA(Trp) + 103 tRNA(Val) + 77 tRNA(Asp) + 113 tRNA (Glu) + PAS_chr3_0432_peptide  (cytoplasm)

17981. r_PAS_chr3_0450_peptide_translation
   1018 H2O + 509 ATP + 509 GTP + 8 L-Tyrosyl-tRNA(Tyr) + 25 L-Alanyl-tRNA(Ala) + 13 L-Arginyl-tRNA(Arg) + 11 L-Asparaginyl-tRNA(Asn) + L-Cysteinyl-tRNA(Cys) + 12 L-Glutaminyl-tRNA(Gln) + 16 Glycyl-tRNA(Gly) + 3 L-Histidyl-tRNA(His) + 17 L-Isoleucyl-tRNA(Ile) + 22 L-Leucyl-tRNA(Leu) + 20 L-Lysine-tRNA (Lys) + 3 L-Methionyl-tRNA (Met) + 6 L-Phenylalanyl-tRNA(Phe) + 8 L-Prolyl-tRNA(Pro) + 16 L-Seryl-tRNA(Ser) + 14 L-Threonyl-tRNA(Thr) + L-Tryptophanyl-tRNA(Trp) + 24 L-Valyl-tRNA(Val) + 14 L-Aspartyl-tRNA(Asp) + 20 L-Glutamyl-tRNA(Glu) → 1018 H+ + 1018 Phosphate + 509 ADP + 509 GDP + 8 tRNA(Tyr) + 25 tRNA(Ala) + 13 tRNA(Arg) + 11 tRNA(Asn) + tRNA(Cys) + 12 tRNA(Gln) + 16 tRNA(Gly) + 3 tRNA(His) + 17 tRNA(Ile) + 22 tRNA(Leu) + 20 tRNA(Lys) + 3 tRNA(Met) + 6 tRNA(Phe) + 8 tRNA(Pro) + 16 tRNA(Ser) + 14 tRNA(Thr) + tRNA(Trp) + 24 tRNA(Val) + 14 tRNA(Asp) + 20 tRNA (Glu) + PAS_chr3_0450_peptide  (cytoplasm)

17982. r_PAS_chr3_0457_peptide_translation
   1610 H2O + 805 ATP + 805 GTP + 22 L-Tyrosyl-tRNA(Tyr) + 29 L-Alanyl-tRNA(Ala) + 10 L-Arginyl-tRNA(Arg) + 22 L-Asparaginyl-tRNA(Asn) + 4 L-Cysteinyl-tRNA(Cys) + 14 L-Glutaminyl-tRNA(Gln) + 22 Glycyl-tRNA(Gly) + 7 L-Histidyl-tRNA(His) + 27 L-Isoleucyl-tRNA(Ile) + 53 L-Leucyl-tRNA(Leu) + 38 L-Lysine-tRNA (Lys) + 5 L-Methionyl-tRNA (Met) + 14 L-Phenylalanyl-tRNA(Phe) + 11 L-Prolyl-tRNA(Pro) + 25 L-Seryl-tRNA(Ser) + 18 L-Threonyl-tRNA(Thr) + 3 L-Tryptophanyl-tRNA(Trp) + 18 L-Valyl-tRNA(Val) + 31 L-Aspartyl-tRNA(Asp) + 29 L-Glutamyl-tRNA(Glu) → 1610 H+ + 1610 Phosphate + 805 ADP + 805 GDP + 22 tRNA(Tyr) + 29 tRNA(Ala) + 10 tRNA(Arg) + 22 tRNA(Asn) + 4 tRNA(Cys) + 14 tRNA(Gln) + 22 tRNA(Gly) + 7 tRNA(His) + 27 tRNA(Ile) + 53 tRNA(Leu) + 38 tRNA(Lys) + 5 tRNA(Met) + 14 tRNA(Phe) + 11 tRNA(Pro) + 25 tRNA(Ser) + 18 tRNA(Thr) + 3 tRNA(Trp) + 18 tRNA(Val) + 31 tRNA(Asp) + 29 tRNA (Glu) + PAS_chr3_0457_peptide  (cytoplasm)

17983. r_PAS_chr3_0549_peptide_translation
   1330 H2O + 665 ATP + 665 GTP + 23 L-Tyrosyl-tRNA(Tyr) + 15 L-Alanyl-tRNA(Ala) + 19 L-Arginyl-tRNA(Arg) + 12 L-Asparaginyl-tRNA(Asn) + 2 L-Cysteinyl-tRNA(Cys) + 7 L-Glutaminyl-tRNA(Gln) + 13 Glycyl-tRNA(Gly) + 10 L-Histidyl-tRNA(His) + 17 L-Isoleucyl-tRNA(Ile) + 34 L-Leucyl-tRNA(Leu) + 29 L-Lysine-tRNA (Lys) + 10 L-Methionyl-tRNA (Met) + 16 L-Phenylalanyl-tRNA(Phe) + 15 L-Prolyl-tRNA(Pro) + 19 L-Seryl-tRNA(Ser) + 13 L-Threonyl-tRNA(Thr) + 4 L-Tryptophanyl-tRNA(Trp) + 25 L-Valyl-tRNA(Val) + 25 L-Aspartyl-tRNA(Asp) + 24 L-Glutamyl-tRNA(Glu) → 1330 H+ + 1330 Phosphate + 665 ADP + 665 GDP + 23 tRNA(Tyr) + 15 tRNA(Ala) + 19 tRNA(Arg) + 12 tRNA(Asn) + 2 tRNA(Cys) + 7 tRNA(Gln) + 13 tRNA(Gly) + 10 tRNA(His) + 17 tRNA(Ile) + 34 tRNA(Leu) + 29 tRNA(Lys) + 10 tRNA(Met) + 16 tRNA(Phe) + 15 tRNA(Pro) + 19 tRNA(Ser) + 13 tRNA(Thr) + 4 tRNA(Trp) + 25 tRNA(Val) + 25 tRNA(Asp) + 24 tRNA (Glu) + PAS_chr3_0549_peptide  (cytoplasm)

17984. r_PAS_chr3_0573_peptide_translation
   2314 H2O + 1157 ATP + 1157 GTP + 19 L-Tyrosyl-tRNA(Tyr) + 47 L-Alanyl-tRNA(Ala) + 29 L-Arginyl-tRNA(Arg) + 26 L-Asparaginyl-tRNA(Asn) + 29 L-Glutaminyl-tRNA(Gln) + 29 Glycyl-tRNA(Gly) + 5 L-Histidyl-tRNA(His) + 21 L-Isoleucyl-tRNA(Ile) + 48 L-Leucyl-tRNA(Leu) + 63 L-Lysine-tRNA (Lys) + 11 L-Methionyl-tRNA (Met) + 16 L-Phenylalanyl-tRNA(Phe) + 12 L-Prolyl-tRNA(Pro) + 42 L-Seryl-tRNA(Ser) + 22 L-Threonyl-tRNA(Thr) + 3 L-Tryptophanyl-tRNA(Trp) + 23 L-Valyl-tRNA(Val) + 56 L-Aspartyl-tRNA(Asp) + 77 L-Glutamyl-tRNA(Glu) → 2314 H+ + 2314 Phosphate + 1157 ADP + 1157 GDP + 19 tRNA(Tyr) + 47 tRNA(Ala) + 29 tRNA(Arg) + 26 tRNA(Asn) + 29 tRNA(Gln) + 29 tRNA(Gly) + 5 tRNA(His) + 21 tRNA(Ile) + 48 tRNA(Leu) + 63 tRNA(Lys) + 11 tRNA(Met) + 16 tRNA(Phe) + 12 tRNA(Pro) + 42 tRNA(Ser) + 22 tRNA(Thr) + 3 tRNA(Trp) + 23 tRNA(Val) + 56 tRNA(Asp) + 77 tRNA (Glu) + PAS_chr3_0573_peptide  (cytoplasm)

17985. r_PAS_chr3_0596_peptide_translation
   354 H2O + 177 ATP + 177 GTP + 3 L-Tyrosyl-tRNA(Tyr) + 9 L-Alanyl-tRNA(Ala) + 8 L-Arginyl-tRNA(Arg) + 8 L-Asparaginyl-tRNA(Asn) + L-Cysteinyl-tRNA(Cys) + 3 L-Glutaminyl-tRNA(Gln) + 6 Glycyl-tRNA(Gly) + L-Histidyl-tRNA(His) + 5 L-Isoleucyl-tRNA(Ile) + 7 L-Leucyl-tRNA(Leu) + 4 L-Lysine-tRNA (Lys) + 2 L-Methionyl-tRNA (Met) + L-Phenylalanyl-tRNA(Phe) + L-Prolyl-tRNA(Pro) + 7 L-Seryl-tRNA(Ser) + 3 L-Threonyl-tRNA(Thr) + L-Tryptophanyl-tRNA(Trp) + 6 L-Valyl-tRNA(Val) + 6 L-Aspartyl-tRNA(Asp) + 6 L-Glutamyl-tRNA(Glu) → 354 H+ + 354 Phosphate + 177 ADP + 177 GDP + 3 tRNA(Tyr) + 9 tRNA(Ala) + 8 tRNA(Arg) + 8 tRNA(Asn) + tRNA(Cys) + 3 tRNA(Gln) + 6 tRNA(Gly) + tRNA(His) + 5 tRNA(Ile) + 7 tRNA(Leu) + 4 tRNA(Lys) + 2 tRNA(Met) + tRNA(Phe) + tRNA(Pro) + 7 tRNA(Ser) + 3 tRNA(Thr) + tRNA(Trp) + 6 tRNA(Val) + 6 tRNA(Asp) + 6 tRNA (Glu) + PAS_chr3_0596_peptide  (cytoplasm)

17986. r_PAS_chr3_0672_peptide_translation
   3322 H2O + 1661 ATP + 1661 GTP + 20 L-Tyrosyl-tRNA(Tyr) + 46 L-Alanyl-tRNA(Ala) + 45 L-Arginyl-tRNA(Arg) + 40 L-Asparaginyl-tRNA(Asn) + 7 L-Cysteinyl-tRNA(Cys) + 32 L-Glutaminyl-tRNA(Gln) + 40 Glycyl-tRNA(Gly) + 11 L-Histidyl-tRNA(His) + 58 L-Isoleucyl-tRNA(Ile) + 90 L-Leucyl-tRNA(Leu) + 68 L-Lysine-tRNA (Lys) + 20 L-Methionyl-tRNA (Met) + 27 L-Phenylalanyl-tRNA(Phe) + 41 L-Prolyl-tRNA(Pro) + 60 L-Seryl-tRNA(Ser) + 45 L-Threonyl-tRNA(Thr) + 5 L-Tryptophanyl-tRNA(Trp) + 61 L-Valyl-tRNA(Val) + 50 L-Aspartyl-tRNA(Asp) + 64 L-Glutamyl-tRNA(Glu) → 3322 H+ + 3322 Phosphate + 1661 ADP + 1661 GDP + 20 tRNA(Tyr) + 46 tRNA(Ala) + 45 tRNA(Arg) + 40 tRNA(Asn) + 7 tRNA(Cys) + 32 tRNA(Gln) + 40 tRNA(Gly) + 11 tRNA(His) + 58 tRNA(Ile) + 90 tRNA(Leu) + 68 tRNA(Lys) + 20 tRNA(Met) + 27 tRNA(Phe) + 41 tRNA(Pro) + 60 tRNA(Ser) + 45 tRNA(Thr) + 5 tRNA(Trp) + 61 tRNA(Val) + 50 tRNA(Asp) + 64 tRNA (Glu) + PAS_chr3_0672_peptide  (cytoplasm)

17987. r_PAS_chr3_0681_peptide_translation
   858 H2O + 429 ATP + 429 GTP + 9 L-Tyrosyl-tRNA(Tyr) + 10 L-Alanyl-tRNA(Ala) + 9 L-Arginyl-tRNA(Arg) + 10 L-Asparaginyl-tRNA(Asn) + 5 L-Cysteinyl-tRNA(Cys) + 9 L-Glutaminyl-tRNA(Gln) + 7 Glycyl-tRNA(Gly) + 9 L-Histidyl-tRNA(His) + 17 L-Isoleucyl-tRNA(Ile) + 19 L-Leucyl-tRNA(Leu) + 13 L-Lysine-tRNA (Lys) + 8 L-Methionyl-tRNA (Met) + 7 L-Phenylalanyl-tRNA(Phe) + 9 L-Prolyl-tRNA(Pro) + 17 L-Seryl-tRNA(Ser) + 13 L-Threonyl-tRNA(Thr) + 3 L-Tryptophanyl-tRNA(Trp) + 14 L-Valyl-tRNA(Val) + 11 L-Aspartyl-tRNA(Asp) + 15 L-Glutamyl-tRNA(Glu) → 858 H+ + 858 Phosphate + 429 ADP + 429 GDP + 9 tRNA(Tyr) + 10 tRNA(Ala) + 9 tRNA(Arg) + 10 tRNA(Asn) + 5 tRNA(Cys) + 9 tRNA(Gln) + 7 tRNA(Gly) + 9 tRNA(His) + 17 tRNA(Ile) + 19 tRNA(Leu) + 13 tRNA(Lys) + 8 tRNA(Met) + 7 tRNA(Phe) + 9 tRNA(Pro) + 17 tRNA(Ser) + 13 tRNA(Thr) + 3 tRNA(Trp) + 14 tRNA(Val) + 11 tRNA(Asp) + 15 tRNA (Glu) + PAS_chr3_0681_peptide  (cytoplasm)

17988. r_PAS_chr3_0683_peptide_translation
   1170 H2O + 585 ATP + 585 GTP + 7 L-Tyrosyl-tRNA(Tyr) + 21 L-Alanyl-tRNA(Ala) + 20 L-Arginyl-tRNA(Arg) + 13 L-Asparaginyl-tRNA(Asn) + 5 L-Cysteinyl-tRNA(Cys) + 16 L-Glutaminyl-tRNA(Gln) + 18 Glycyl-tRNA(Gly) + 8 L-Histidyl-tRNA(His) + 10 L-Isoleucyl-tRNA(Ile) + 19 L-Leucyl-tRNA(Leu) + 37 L-Lysine-tRNA (Lys) + 9 L-Methionyl-tRNA (Met) + 5 L-Phenylalanyl-tRNA(Phe) + 16 L-Prolyl-tRNA(Pro) + 18 L-Seryl-tRNA(Ser) + 10 L-Threonyl-tRNA(Thr) + 17 L-Valyl-tRNA(Val) + 15 L-Aspartyl-tRNA(Asp) + 28 L-Glutamyl-tRNA(Glu) → 1170 H+ + 1170 Phosphate + 585 ADP + 585 GDP + 7 tRNA(Tyr) + 21 tRNA(Ala) + 20 tRNA(Arg) + 13 tRNA(Asn) + 5 tRNA(Cys) + 16 tRNA(Gln) + 18 tRNA(Gly) + 8 tRNA(His) + 10 tRNA(Ile) + 19 tRNA(Leu) + 37 tRNA(Lys) + 9 tRNA(Met) + 5 tRNA(Phe) + 16 tRNA(Pro) + 18 tRNA(Ser) + 10 tRNA(Thr) + 17 tRNA(Val) + 15 tRNA(Asp) + 28 tRNA (Glu) + PAS_chr3_0683_peptide  (cytoplasm)

17989. r_PAS_chr3_0684_peptide_translation
   2666 H2O + 1333 ATP + 1333 GTP + 15 L-Tyrosyl-tRNA(Tyr) + 41 L-Alanyl-tRNA(Ala) + 45 L-Arginyl-tRNA(Arg) + 37 L-Asparaginyl-tRNA(Asn) + 6 L-Cysteinyl-tRNA(Cys) + 29 L-Glutaminyl-tRNA(Gln) + 21 Glycyl-tRNA(Gly) + 12 L-Histidyl-tRNA(His) + 31 L-Isoleucyl-tRNA(Ile) + 79 L-Leucyl-tRNA(Leu) + 58 L-Lysine-tRNA (Lys) + 15 L-Methionyl-tRNA (Met) + 20 L-Phenylalanyl-tRNA(Phe) + 22 L-Prolyl-tRNA(Pro) + 54 L-Seryl-tRNA(Ser) + 43 L-Threonyl-tRNA(Thr) + 2 L-Tryptophanyl-tRNA(Trp) + 41 L-Valyl-tRNA(Val) + 39 L-Aspartyl-tRNA(Asp) + 56 L-Glutamyl-tRNA(Glu) → 2666 H+ + 2666 Phosphate + 1333 ADP + 1333 GDP + 15 tRNA(Tyr) + 41 tRNA(Ala) + 45 tRNA(Arg) + 37 tRNA(Asn) + 6 tRNA(Cys) + 29 tRNA(Gln) + 21 tRNA(Gly) + 12 tRNA(His) + 31 tRNA(Ile) + 79 tRNA(Leu) + 58 tRNA(Lys) + 15 tRNA(Met) + 20 tRNA(Phe) + 22 tRNA(Pro) + 54 tRNA(Ser) + 43 tRNA(Thr) + 2 tRNA(Trp) + 41 tRNA(Val) + 39 tRNA(Asp) + 56 tRNA (Glu) + PAS_chr3_0684_peptide  (cytoplasm)

17990. r_PAS_chr3_0699_peptide_translation
   1034 H2O + 517 ATP + 517 GTP + 11 L-Tyrosyl-tRNA(Tyr) + 20 L-Alanyl-tRNA(Ala) + 13 L-Arginyl-tRNA(Arg) + 11 L-Asparaginyl-tRNA(Asn) + 3 L-Cysteinyl-tRNA(Cys) + 11 L-Glutaminyl-tRNA(Gln) + 24 Glycyl-tRNA(Gly) + 5 L-Histidyl-tRNA(His) + 21 L-Isoleucyl-tRNA(Ile) + 14 L-Leucyl-tRNA(Leu) + 15 L-Lysine-tRNA (Lys) + 3 L-Methionyl-tRNA (Met) + 8 L-Phenylalanyl-tRNA(Phe) + 8 L-Prolyl-tRNA(Pro) + 17 L-Seryl-tRNA(Ser) + 7 L-Threonyl-tRNA(Thr) + 2 L-Tryptophanyl-tRNA(Trp) + 21 L-Valyl-tRNA(Val) + 21 L-Aspartyl-tRNA(Asp) + 23 L-Glutamyl-tRNA(Glu) → 1034 H+ + 1034 Phosphate + 517 ADP + 517 GDP + 11 tRNA(Tyr) + 20 tRNA(Ala) + 13 tRNA(Arg) + 11 tRNA(Asn) + 3 tRNA(Cys) + 11 tRNA(Gln) + 24 tRNA(Gly) + 5 tRNA(His) + 21 tRNA(Ile) + 14 tRNA(Leu) + 15 tRNA(Lys) + 3 tRNA(Met) + 8 tRNA(Phe) + 8 tRNA(Pro) + 17 tRNA(Ser) + 7 tRNA(Thr) + 2 tRNA(Trp) + 21 tRNA(Val) + 21 tRNA(Asp) + 23 tRNA (Glu) + PAS_chr3_0699_peptide  (cytoplasm)

17991. r_PAS_chr3_0710_peptide_translation
   594 H2O + 297 ATP + 297 GTP + 7 L-Tyrosyl-tRNA(Tyr) + 11 L-Alanyl-tRNA(Ala) + 3 L-Arginyl-tRNA(Arg) + 5 L-Asparaginyl-tRNA(Asn) + 3 L-Cysteinyl-tRNA(Cys) + 3 L-Glutaminyl-tRNA(Gln) + 7 Glycyl-tRNA(Gly) + 4 L-Histidyl-tRNA(His) + 13 L-Isoleucyl-tRNA(Ile) + 12 L-Leucyl-tRNA(Leu) + 12 L-Lysine-tRNA (Lys) + 3 L-Methionyl-tRNA (Met) + 5 L-Phenylalanyl-tRNA(Phe) + 15 L-Prolyl-tRNA(Pro) + 13 L-Seryl-tRNA(Ser) + 8 L-Threonyl-tRNA(Thr) + 3 L-Tryptophanyl-tRNA(Trp) + 5 L-Valyl-tRNA(Val) + 12 L-Aspartyl-tRNA(Asp) + 4 L-Glutamyl-tRNA(Glu) → 594 H+ + 594 Phosphate + 297 ADP + 297 GDP + 7 tRNA(Tyr) + 11 tRNA(Ala) + 3 tRNA(Arg) + 5 tRNA(Asn) + 3 tRNA(Cys) + 3 tRNA(Gln) + 7 tRNA(Gly) + 4 tRNA(His) + 13 tRNA(Ile) + 12 tRNA(Leu) + 12 tRNA(Lys) + 3 tRNA(Met) + 5 tRNA(Phe) + 15 tRNA(Pro) + 13 tRNA(Ser) + 8 tRNA(Thr) + 3 tRNA(Trp) + 5 tRNA(Val) + 12 tRNA(Asp) + 4 tRNA (Glu) + PAS_chr3_0710_peptide  (cytoplasm)

17992. r_PAS_chr3_0722_peptide_translation
   606 H2O + 303 ATP + 303 GTP + 5 L-Tyrosyl-tRNA(Tyr) + 4 L-Alanyl-tRNA(Ala) + 9 L-Arginyl-tRNA(Arg) + 5 L-Asparaginyl-tRNA(Asn) + 4 L-Cysteinyl-tRNA(Cys) + 7 L-Glutaminyl-tRNA(Gln) + 11 Glycyl-tRNA(Gly) + 4 L-Histidyl-tRNA(His) + 11 L-Isoleucyl-tRNA(Ile) + 13 L-Leucyl-tRNA(Leu) + 24 L-Lysine-tRNA (Lys) + 4 L-Methionyl-tRNA (Met) + 3 L-Phenylalanyl-tRNA(Phe) + 3 L-Prolyl-tRNA(Pro) + 7 L-Seryl-tRNA(Ser) + 12 L-Threonyl-tRNA(Thr) + 7 L-Valyl-tRNA(Val) + 11 L-Aspartyl-tRNA(Asp) + 7 L-Glutamyl-tRNA(Glu) → 606 H+ + 606 Phosphate + 303 ADP + 303 GDP + 5 tRNA(Tyr) + 4 tRNA(Ala) + 9 tRNA(Arg) + 5 tRNA(Asn) + 4 tRNA(Cys) + 7 tRNA(Gln) + 11 tRNA(Gly) + 4 tRNA(His) + 11 tRNA(Ile) + 13 tRNA(Leu) + 24 tRNA(Lys) + 4 tRNA(Met) + 3 tRNA(Phe) + 3 tRNA(Pro) + 7 tRNA(Ser) + 12 tRNA(Thr) + 7 tRNA(Val) + 11 tRNA(Asp) + 7 tRNA (Glu) + PAS_chr3_0722_peptide  (cytoplasm)

17993. r_PAS_chr3_0738_peptide_translation
   3050 H2O + 1525 ATP + 1525 GTP + 7 L-Tyrosyl-tRNA(Tyr) + 43 L-Alanyl-tRNA(Ala) + 42 L-Arginyl-tRNA(Arg) + 31 L-Asparaginyl-tRNA(Asn) + L-Cysteinyl-tRNA(Cys) + 31 L-Glutaminyl-tRNA(Gln) + 46 Glycyl-tRNA(Gly) + 11 L-Histidyl-tRNA(His) + 59 L-Isoleucyl-tRNA(Ile) + 63 L-Leucyl-tRNA(Leu) + 79 L-Lysine-tRNA (Lys) + 16 L-Methionyl-tRNA (Met) + 23 L-Phenylalanyl-tRNA(Phe) + 31 L-Prolyl-tRNA(Pro) + 46 L-Seryl-tRNA(Ser) + 44 L-Threonyl-tRNA(Thr) + 3 L-Tryptophanyl-tRNA(Trp) + 51 L-Valyl-tRNA(Val) + 56 L-Aspartyl-tRNA(Asp) + 79 L-Glutamyl-tRNA(Glu) → 3050 H+ + 3050 Phosphate + 1525 ADP + 1525 GDP + 7 tRNA(Tyr) + 43 tRNA(Ala) + 42 tRNA(Arg) + 31 tRNA(Asn) + tRNA(Cys) + 31 tRNA(Gln) + 46 tRNA(Gly) + 11 tRNA(His) + 59 tRNA(Ile) + 63 tRNA(Leu) + 79 tRNA(Lys) + 16 tRNA(Met) + 23 tRNA(Phe) + 31 tRNA(Pro) + 46 tRNA(Ser) + 44 tRNA(Thr) + 3 tRNA(Trp) + 51 tRNA(Val) + 56 tRNA(Asp) + 79 tRNA (Glu) + PAS_chr3_0738_peptide  (cytoplasm)

17994. r_PAS_chr3_0748_peptide_translation
   870 H2O + 435 ATP + 435 GTP + 11 L-Tyrosyl-tRNA(Tyr) + 21 L-Alanyl-tRNA(Ala) + 6 L-Arginyl-tRNA(Arg) + 11 L-Asparaginyl-tRNA(Asn) + 5 L-Cysteinyl-tRNA(Cys) + 6 L-Glutaminyl-tRNA(Gln) + 22 Glycyl-tRNA(Gly) + 5 L-Histidyl-tRNA(His) + 18 L-Isoleucyl-tRNA(Ile) + 12 L-Leucyl-tRNA(Leu) + 14 L-Lysine-tRNA (Lys) + 5 L-Methionyl-tRNA (Met) + 6 L-Phenylalanyl-tRNA(Phe) + 4 L-Prolyl-tRNA(Pro) + 15 L-Seryl-tRNA(Ser) + 16 L-Threonyl-tRNA(Thr) + 2 L-Tryptophanyl-tRNA(Trp) + 16 L-Valyl-tRNA(Val) + 12 L-Aspartyl-tRNA(Asp) + 10 L-Glutamyl-tRNA(Glu) → 870 H+ + 870 Phosphate + 435 ADP + 435 GDP + 11 tRNA(Tyr) + 21 tRNA(Ala) + 6 tRNA(Arg) + 11 tRNA(Asn) + 5 tRNA(Cys) + 6 tRNA(Gln) + 22 tRNA(Gly) + 5 tRNA(His) + 18 tRNA(Ile) + 12 tRNA(Leu) + 14 tRNA(Lys) + 5 tRNA(Met) + 6 tRNA(Phe) + 4 tRNA(Pro) + 15 tRNA(Ser) + 16 tRNA(Thr) + 2 tRNA(Trp) + 16 tRNA(Val) + 12 tRNA(Asp) + 10 tRNA (Glu) + PAS_chr3_0748_peptide  (cytoplasm)

17995. r_PAS_chr3_0757_peptide_translation
   2254 H2O + 1127 ATP + 1127 GTP + 30 L-Tyrosyl-tRNA(Tyr) + 31 L-Alanyl-tRNA(Ala) + 17 L-Arginyl-tRNA(Arg) + 29 L-Asparaginyl-tRNA(Asn) + 5 L-Cysteinyl-tRNA(Cys) + 22 L-Glutaminyl-tRNA(Gln) + 16 Glycyl-tRNA(Gly) + 13 L-Histidyl-tRNA(His) + 32 L-Isoleucyl-tRNA(Ile) + 84 L-Leucyl-tRNA(Leu) + 49 L-Lysine-tRNA (Lys) + 9 L-Methionyl-tRNA (Met) + 31 L-Phenylalanyl-tRNA(Phe) + 22 L-Prolyl-tRNA(Pro) + 39 L-Seryl-tRNA(Ser) + 34 L-Threonyl-tRNA(Thr) + 7 L-Tryptophanyl-tRNA(Trp) + 19 L-Valyl-tRNA(Val) + 31 L-Aspartyl-tRNA(Asp) + 43 L-Glutamyl-tRNA(Glu) → 2254 H+ + 2254 Phosphate + 1127 ADP + 1127 GDP + 30 tRNA(Tyr) + 31 tRNA(Ala) + 17 tRNA(Arg) + 29 tRNA(Asn) + 5 tRNA(Cys) + 22 tRNA(Gln) + 16 tRNA(Gly) + 13 tRNA(His) + 32 tRNA(Ile) + 84 tRNA(Leu) + 49 tRNA(Lys) + 9 tRNA(Met) + 31 tRNA(Phe) + 22 tRNA(Pro) + 39 tRNA(Ser) + 34 tRNA(Thr) + 7 tRNA(Trp) + 19 tRNA(Val) + 31 tRNA(Asp) + 43 tRNA (Glu) + PAS_chr3_0757_peptide  (cytoplasm)

17996. r_PAS_chr3_0762_peptide_translation
   890 H2O + 445 ATP + 445 GTP + 5 L-Tyrosyl-tRNA(Tyr) + 24 L-Alanyl-tRNA(Ala) + 17 L-Arginyl-tRNA(Arg) + 11 L-Asparaginyl-tRNA(Asn) + 2 L-Cysteinyl-tRNA(Cys) + 10 L-Glutaminyl-tRNA(Gln) + 9 Glycyl-tRNA(Gly) + 3 L-Histidyl-tRNA(His) + 18 L-Isoleucyl-tRNA(Ile) + 17 L-Leucyl-tRNA(Leu) + 16 L-Lysine-tRNA (Lys) + 4 L-Methionyl-tRNA (Met) + 5 L-Phenylalanyl-tRNA(Phe) + 6 L-Prolyl-tRNA(Pro) + 15 L-Seryl-tRNA(Ser) + 11 L-Threonyl-tRNA(Thr) + L-Tryptophanyl-tRNA(Trp) + 21 L-Valyl-tRNA(Val) + 10 L-Aspartyl-tRNA(Asp) + 17 L-Glutamyl-tRNA(Glu) → 890 H+ + 890 Phosphate + 445 ADP + 445 GDP + 5 tRNA(Tyr) + 24 tRNA(Ala) + 17 tRNA(Arg) + 11 tRNA(Asn) + 2 tRNA(Cys) + 10 tRNA(Gln) + 9 tRNA(Gly) + 3 tRNA(His) + 18 tRNA(Ile) + 17 tRNA(Leu) + 16 tRNA(Lys) + 4 tRNA(Met) + 5 tRNA(Phe) + 6 tRNA(Pro) + 15 tRNA(Ser) + 11 tRNA(Thr) + tRNA(Trp) + 21 tRNA(Val) + 10 tRNA(Asp) + 17 tRNA (Glu) + PAS_chr3_0762_peptide  (cytoplasm)

17997. r_PAS_chr3_0776_peptide_translation
   8442 H2O + 4221 ATP + 4221 GTP + 89 L-Tyrosyl-tRNA(Tyr) + 88 L-Alanyl-tRNA(Ala) + 61 L-Arginyl-tRNA(Arg) + 125 L-Asparaginyl-tRNA(Asn) + 25 L-Cysteinyl-tRNA(Cys) + 74 L-Glutaminyl-tRNA(Gln) + 72 Glycyl-tRNA(Gly) + 53 L-Histidyl-tRNA(His) + 168 L-Isoleucyl-tRNA(Ile) + 263 L-Leucyl-tRNA(Leu) + 155 L-Lysine-tRNA (Lys) + 33 L-Methionyl-tRNA (Met) + 114 L-Phenylalanyl-tRNA(Phe) + 85 L-Prolyl-tRNA(Pro) + 205 L-Seryl-tRNA(Ser) + 106 L-Threonyl-tRNA(Thr) + 20 L-Tryptophanyl-tRNA(Trp) + 114 L-Valyl-tRNA(Val) + 123 L-Aspartyl-tRNA(Asp) + 137 L-Glutamyl-tRNA(Glu) → 8442 H+ + 8442 Phosphate + 4221 ADP + 4221 GDP + 89 tRNA(Tyr) + 88 tRNA(Ala) + 61 tRNA(Arg) + 125 tRNA(Asn) + 25 tRNA(Cys) + 74 tRNA(Gln) + 72 tRNA(Gly) + 53 tRNA(His) + 168 tRNA(Ile) + 263 tRNA(Leu) + 155 tRNA(Lys) + 33 tRNA(Met) + 114 tRNA(Phe) + 85 tRNA(Pro) + 205 tRNA(Ser) + 106 tRNA(Thr) + 20 tRNA(Trp) + 114 tRNA(Val) + 123 tRNA(Asp) + 137 tRNA (Glu) + PAS_chr3_0776_peptide  (cytoplasm)

17998. r_PAS_chr3_0782_peptide_translation
   3178 H2O + 1589 ATP + 1589 GTP + 16 L-Tyrosyl-tRNA(Tyr) + 53 L-Alanyl-tRNA(Ala) + 32 L-Arginyl-tRNA(Arg) + 45 L-Asparaginyl-tRNA(Asn) + 11 L-Cysteinyl-tRNA(Cys) + 22 L-Glutaminyl-tRNA(Gln) + 56 Glycyl-tRNA(Gly) + 19 L-Histidyl-tRNA(His) + 54 L-Isoleucyl-tRNA(Ile) + 83 L-Leucyl-tRNA(Leu) + 50 L-Lysine-tRNA (Lys) + 7 L-Methionyl-tRNA (Met) + 35 L-Phenylalanyl-tRNA(Phe) + 19 L-Prolyl-tRNA(Pro) + 48 L-Seryl-tRNA(Ser) + 65 L-Threonyl-tRNA(Thr) + 16 L-Tryptophanyl-tRNA(Trp) + 61 L-Valyl-tRNA(Val) + 49 L-Aspartyl-tRNA(Asp) + 53 L-Glutamyl-tRNA(Glu) → 3178 H+ + 3178 Phosphate + 1589 ADP + 1589 GDP + 16 tRNA(Tyr) + 53 tRNA(Ala) + 32 tRNA(Arg) + 45 tRNA(Asn) + 11 tRNA(Cys) + 22 tRNA(Gln) + 56 tRNA(Gly) + 19 tRNA(His) + 54 tRNA(Ile) + 83 tRNA(Leu) + 50 tRNA(Lys) + 7 tRNA(Met) + 35 tRNA(Phe) + 19 tRNA(Pro) + 48 tRNA(Ser) + 65 tRNA(Thr) + 16 tRNA(Trp) + 61 tRNA(Val) + 49 tRNA(Asp) + 53 tRNA (Glu) + PAS_chr3_0782_peptide  (cytoplasm)

17999. r_PAS_chr3_0785_peptide_translation
   750 H2O + 375 ATP + 375 GTP + 3 L-Tyrosyl-tRNA(Tyr) + 11 L-Alanyl-tRNA(Ala) + 13 L-Arginyl-tRNA(Arg) + 18 L-Asparaginyl-tRNA(Asn) + 13 L-Glutaminyl-tRNA(Gln) + 9 Glycyl-tRNA(Gly) + L-Histidyl-tRNA(His) + 10 L-Isoleucyl-tRNA(Ile) + 10 L-Leucyl-tRNA(Leu) + 23 L-Lysine-tRNA (Lys) + 6 L-Methionyl-tRNA (Met) + 4 L-Phenylalanyl-tRNA(Phe) + 2 L-Prolyl-tRNA(Pro) + 22 L-Seryl-tRNA(Ser) + 9 L-Threonyl-tRNA(Thr) + L-Tryptophanyl-tRNA(Trp) + 8 L-Valyl-tRNA(Val) + 14 L-Aspartyl-tRNA(Asp) + 10 L-Glutamyl-tRNA(Glu) → 750 H+ + 750 Phosphate + 375 ADP + 375 GDP + 3 tRNA(Tyr) + 11 tRNA(Ala) + 13 tRNA(Arg) + 18 tRNA(Asn) + 13 tRNA(Gln) + 9 tRNA(Gly) + tRNA(His) + 10 tRNA(Ile) + 10 tRNA(Leu) + 23 tRNA(Lys) + 6 tRNA(Met) + 4 tRNA(Phe) + 2 tRNA(Pro) + 22 tRNA(Ser) + 9 tRNA(Thr) + tRNA(Trp) + 8 tRNA(Val) + 14 tRNA(Asp) + 10 tRNA (Glu) + PAS_chr3_0785_peptide  (cytoplasm)

18000. r_PAS_chr3_0818_peptide_translation
   2182 H2O + 1091 ATP + 1091 GTP + 11 L-Tyrosyl-tRNA(Tyr) + 29 L-Alanyl-tRNA(Ala) + 28 L-Arginyl-tRNA(Arg) + 21 L-Asparaginyl-tRNA(Asn) + 4 L-Cysteinyl-tRNA(Cys) + 22 L-Glutaminyl-tRNA(Gln) + 33 Glycyl-tRNA(Gly) + 12 L-Histidyl-tRNA(His) + 43 L-Isoleucyl-tRNA(Ile) + 49 L-Leucyl-tRNA(Leu) + 55 L-Lysine-tRNA (Lys) + 9 L-Methionyl-tRNA (Met) + 21 L-Phenylalanyl-tRNA(Phe) + 22 L-Prolyl-tRNA(Pro) + 41 L-Seryl-tRNA(Ser) + 31 L-Threonyl-tRNA(Thr) + 2 L-Tryptophanyl-tRNA(Trp) + 40 L-Valyl-tRNA(Val) + 29 L-Aspartyl-tRNA(Asp) + 43 L-Glutamyl-tRNA(Glu) → 2182 H+ + 2182 Phosphate + 1091 ADP + 1091 GDP + 11 tRNA(Tyr) + 29 tRNA(Ala) + 28 tRNA(Arg) + 21 tRNA(Asn) + 4 tRNA(Cys) + 22 tRNA(Gln) + 33 tRNA(Gly) + 12 tRNA(His) + 43 tRNA(Ile) + 49 tRNA(Leu) + 55 tRNA(Lys) + 9 tRNA(Met) + 21 tRNA(Phe) + 22 tRNA(Pro) + 41 tRNA(Ser) + 31 tRNA(Thr) + 2 tRNA(Trp) + 40 tRNA(Val) + 29 tRNA(Asp) + 43 tRNA (Glu) + PAS_chr3_0818_peptide  (cytoplasm)

18001. r_PAS_chr3_0846_peptide_translation
   3982 H2O + 1991 ATP + 1991 GTP + 58 L-Tyrosyl-tRNA(Tyr) + 48 L-Alanyl-tRNA(Ala) + 57 L-Arginyl-tRNA(Arg) + 52 L-Asparaginyl-tRNA(Asn) + 5 L-Cysteinyl-tRNA(Cys) + 52 L-Glutaminyl-tRNA(Gln) + 75 Glycyl-tRNA(Gly) + 28 L-Histidyl-tRNA(His) + 56 L-Isoleucyl-tRNA(Ile) + 80 L-Leucyl-tRNA(Leu) + 71 L-Lysine-tRNA (Lys) + 22 L-Methionyl-tRNA (Met) + 34 L-Phenylalanyl-tRNA(Phe) + 54 L-Prolyl-tRNA(Pro) + 71 L-Seryl-tRNA(Ser) + 39 L-Threonyl-tRNA(Thr) + 12 L-Tryptophanyl-tRNA(Trp) + 46 L-Valyl-tRNA(Val) + 59 L-Aspartyl-tRNA(Asp) + 76 L-Glutamyl-tRNA(Glu) → 3982 H+ + 3982 Phosphate + 1991 ADP + 1991 GDP + 58 tRNA(Tyr) + 48 tRNA(Ala) + 57 tRNA(Arg) + 52 tRNA(Asn) + 5 tRNA(Cys) + 52 tRNA(Gln) + 75 tRNA(Gly) + 28 tRNA(His) + 56 tRNA(Ile) + 80 tRNA(Leu) + 71 tRNA(Lys) + 22 tRNA(Met) + 34 tRNA(Phe) + 54 tRNA(Pro) + 71 tRNA(Ser) + 39 tRNA(Thr) + 12 tRNA(Trp) + 46 tRNA(Val) + 59 tRNA(Asp) + 76 tRNA (Glu) + PAS_chr3_0846_peptide  (cytoplasm)

18002. r_PAS_chr3_0898_peptide_translation
   3666 H2O + 1833 ATP + 1833 GTP + 29 L-Tyrosyl-tRNA(Tyr) + 54 L-Alanyl-tRNA(Ala) + 26 L-Arginyl-tRNA(Arg) + 40 L-Asparaginyl-tRNA(Asn) + 7 L-Cysteinyl-tRNA(Cys) + 35 L-Glutaminyl-tRNA(Gln) + 48 Glycyl-tRNA(Gly) + 16 L-Histidyl-tRNA(His) + 54 L-Isoleucyl-tRNA(Ile) + 127 L-Leucyl-tRNA(Leu) + 59 L-Lysine-tRNA (Lys) + 22 L-Methionyl-tRNA (Met) + 25 L-Phenylalanyl-tRNA(Phe) + 28 L-Prolyl-tRNA(Pro) + 84 L-Seryl-tRNA(Ser) + 51 L-Threonyl-tRNA(Thr) + 7 L-Tryptophanyl-tRNA(Trp) + 59 L-Valyl-tRNA(Val) + 58 L-Aspartyl-tRNA(Asp) + 87 L-Glutamyl-tRNA(Glu) → 3666 H+ + 3666 Phosphate + 1833 ADP + 1833 GDP + 29 tRNA(Tyr) + 54 tRNA(Ala) + 26 tRNA(Arg) + 40 tRNA(Asn) + 7 tRNA(Cys) + 35 tRNA(Gln) + 48 tRNA(Gly) + 16 tRNA(His) + 54 tRNA(Ile) + 127 tRNA(Leu) + 59 tRNA(Lys) + 22 tRNA(Met) + 25 tRNA(Phe) + 28 tRNA(Pro) + 84 tRNA(Ser) + 51 tRNA(Thr) + 7 tRNA(Trp) + 59 tRNA(Val) + 58 tRNA(Asp) + 87 tRNA (Glu) + PAS_chr3_0898_peptide  (cytoplasm)

18003. r_PAS_chr3_0903_peptide_translation
   1562 H2O + 781 ATP + 781 GTP + 5 L-Tyrosyl-tRNA(Tyr) + 21 L-Alanyl-tRNA(Ala) + 25 L-Arginyl-tRNA(Arg) + 12 L-Asparaginyl-tRNA(Asn) + 20 L-Glutaminyl-tRNA(Gln) + 17 Glycyl-tRNA(Gly) + 5 L-Histidyl-tRNA(His) + 17 L-Isoleucyl-tRNA(Ile) + 34 L-Leucyl-tRNA(Leu) + 53 L-Lysine-tRNA (Lys) + 9 L-Methionyl-tRNA (Met) + 5 L-Phenylalanyl-tRNA(Phe) + 22 L-Prolyl-tRNA(Pro) + 25 L-Seryl-tRNA(Ser) + 16 L-Threonyl-tRNA(Thr) + 4 L-Tryptophanyl-tRNA(Trp) + 25 L-Valyl-tRNA(Val) + 24 L-Aspartyl-tRNA(Asp) + 51 L-Glutamyl-tRNA(Glu) → 1562 H+ + 1562 Phosphate + 781 ADP + 781 GDP + 5 tRNA(Tyr) + 21 tRNA(Ala) + 25 tRNA(Arg) + 12 tRNA(Asn) + 20 tRNA(Gln) + 17 tRNA(Gly) + 5 tRNA(His) + 17 tRNA(Ile) + 34 tRNA(Leu) + 53 tRNA(Lys) + 9 tRNA(Met) + 5 tRNA(Phe) + 22 tRNA(Pro) + 25 tRNA(Ser) + 16 tRNA(Thr) + 4 tRNA(Trp) + 25 tRNA(Val) + 24 tRNA(Asp) + 51 tRNA (Glu) + PAS_chr3_0903_peptide  (cytoplasm)

18004. r_PAS_chr3_0991_peptide_translation
   1282 H2O + 641 ATP + 641 GTP + 9 L-Tyrosyl-tRNA(Tyr) + 7 L-Alanyl-tRNA(Ala) + 16 L-Arginyl-tRNA(Arg) + 18 L-Asparaginyl-tRNA(Asn) + 13 L-Glutaminyl-tRNA(Gln) + 14 Glycyl-tRNA(Gly) + 7 L-Histidyl-tRNA(His) + 14 L-Isoleucyl-tRNA(Ile) + 33 L-Leucyl-tRNA(Leu) + 41 L-Lysine-tRNA (Lys) + 7 L-Methionyl-tRNA (Met) + 15 L-Phenylalanyl-tRNA(Phe) + 19 L-Prolyl-tRNA(Pro) + 24 L-Seryl-tRNA(Ser) + 12 L-Threonyl-tRNA(Thr) + L-Tryptophanyl-tRNA(Trp) + 27 L-Valyl-tRNA(Val) + 23 L-Aspartyl-tRNA(Asp) + 20 L-Glutamyl-tRNA(Glu) → 1282 H+ + 1282 Phosphate + 641 ADP + 641 GDP + 9 tRNA(Tyr) + 7 tRNA(Ala) + 16 tRNA(Arg) + 18 tRNA(Asn) + 13 tRNA(Gln) + 14 tRNA(Gly) + 7 tRNA(His) + 14 tRNA(Ile) + 33 tRNA(Leu) + 41 tRNA(Lys) + 7 tRNA(Met) + 15 tRNA(Phe) + 19 tRNA(Pro) + 24 tRNA(Ser) + 12 tRNA(Thr) + tRNA(Trp) + 27 tRNA(Val) + 23 tRNA(Asp) + 20 tRNA (Glu) + PAS_chr3_0991_peptide  (cytoplasm)

18005. r_PAS_chr3_1036_peptide_translation
   2346 H2O + 1173 ATP + 1173 GTP + 14 L-Tyrosyl-tRNA(Tyr) + 28 L-Alanyl-tRNA(Ala) + 43 L-Arginyl-tRNA(Arg) + 37 L-Asparaginyl-tRNA(Asn) + 3 L-Cysteinyl-tRNA(Cys) + 19 L-Glutaminyl-tRNA(Gln) + 30 Glycyl-tRNA(Gly) + 10 L-Histidyl-tRNA(His) + 19 L-Isoleucyl-tRNA(Ile) + 46 L-Leucyl-tRNA(Leu) + 57 L-Lysine-tRNA (Lys) + 6 L-Methionyl-tRNA (Met) + 23 L-Phenylalanyl-tRNA(Phe) + 13 L-Prolyl-tRNA(Pro) + 66 L-Seryl-tRNA(Ser) + 27 L-Threonyl-tRNA(Thr) + 4 L-Tryptophanyl-tRNA(Trp) + 32 L-Valyl-tRNA(Val) + 68 L-Aspartyl-tRNA(Asp) + 41 L-Glutamyl-tRNA(Glu) → 2346 H+ + 2346 Phosphate + 1173 ADP + 1173 GDP + 14 tRNA(Tyr) + 28 tRNA(Ala) + 43 tRNA(Arg) + 37 tRNA(Asn) + 3 tRNA(Cys) + 19 tRNA(Gln) + 30 tRNA(Gly) + 10 tRNA(His) + 19 tRNA(Ile) + 46 tRNA(Leu) + 57 tRNA(Lys) + 6 tRNA(Met) + 23 tRNA(Phe) + 13 tRNA(Pro) + 66 tRNA(Ser) + 27 tRNA(Thr) + 4 tRNA(Trp) + 32 tRNA(Val) + 68 tRNA(Asp) + 41 tRNA (Glu) + PAS_chr3_1036_peptide  (cytoplasm)

18006. r_PAS_chr3_1041_peptide_translation
   510 H2O + 255 ATP + 255 GTP + 2 L-Tyrosyl-tRNA(Tyr) + 13 L-Alanyl-tRNA(Ala) + 5 L-Arginyl-tRNA(Arg) + 7 L-Asparaginyl-tRNA(Asn) + 2 L-Cysteinyl-tRNA(Cys) + 7 L-Glutaminyl-tRNA(Gln) + 4 Glycyl-tRNA(Gly) + L-Histidyl-tRNA(His) + 11 L-Isoleucyl-tRNA(Ile) + 15 L-Leucyl-tRNA(Leu) + 8 L-Lysine-tRNA (Lys) + 3 L-Methionyl-tRNA (Met) + 3 L-Phenylalanyl-tRNA(Phe) + 8 L-Prolyl-tRNA(Pro) + 9 L-Seryl-tRNA(Ser) + 8 L-Threonyl-tRNA(Thr) + 9 L-Valyl-tRNA(Val) + 6 L-Aspartyl-tRNA(Asp) + 6 L-Glutamyl-tRNA(Glu) → 510 H+ + 510 Phosphate + 255 ADP + 255 GDP + 2 tRNA(Tyr) + 13 tRNA(Ala) + 5 tRNA(Arg) + 7 tRNA(Asn) + 2 tRNA(Cys) + 7 tRNA(Gln) + 4 tRNA(Gly) + tRNA(His) + 11 tRNA(Ile) + 15 tRNA(Leu) + 8 tRNA(Lys) + 3 tRNA(Met) + 3 tRNA(Phe) + 8 tRNA(Pro) + 9 tRNA(Ser) + 8 tRNA(Thr) + 9 tRNA(Val) + 6 tRNA(Asp) + 6 tRNA (Glu) + PAS_chr3_1041_peptide  (cytoplasm)

18007. r_PAS_chr3_1057_peptide_translation
   534 H2O + 267 ATP + 267 GTP + 5 L-Tyrosyl-tRNA(Tyr) + 10 L-Alanyl-tRNA(Ala) + 14 L-Arginyl-tRNA(Arg) + 6 L-Asparaginyl-tRNA(Asn) + L-Cysteinyl-tRNA(Cys) + 5 L-Glutaminyl-tRNA(Gln) + 8 Glycyl-tRNA(Gly) + 7 L-Histidyl-tRNA(His) + 7 L-Isoleucyl-tRNA(Ile) + 9 L-Leucyl-tRNA(Leu) + 16 L-Lysine-tRNA (Lys) + 3 L-Methionyl-tRNA (Met) + 3 L-Phenylalanyl-tRNA(Phe) + 4 L-Prolyl-tRNA(Pro) + 9 L-Seryl-tRNA(Ser) + 6 L-Threonyl-tRNA(Thr) + L-Tryptophanyl-tRNA(Trp) + 9 L-Valyl-tRNA(Val) + 4 L-Aspartyl-tRNA(Asp) + 6 L-Glutamyl-tRNA(Glu) → 534 H+ + 534 Phosphate + 267 ADP + 267 GDP + 5 tRNA(Tyr) + 10 tRNA(Ala) + 14 tRNA(Arg) + 6 tRNA(Asn) + tRNA(Cys) + 5 tRNA(Gln) + 8 tRNA(Gly) + 7 tRNA(His) + 7 tRNA(Ile) + 9 tRNA(Leu) + 16 tRNA(Lys) + 3 tRNA(Met) + 3 tRNA(Phe) + 4 tRNA(Pro) + 9 tRNA(Ser) + 6 tRNA(Thr) + tRNA(Trp) + 9 tRNA(Val) + 4 tRNA(Asp) + 6 tRNA (Glu) + PAS_chr3_1057_peptide  (cytoplasm)

18008. r_PAS_chr3_1069_peptide_translation
   1746 H2O + 873 ATP + 873 GTP + 17 L-Tyrosyl-tRNA(Tyr) + 27 L-Alanyl-tRNA(Ala) + 16 L-Arginyl-tRNA(Arg) + 21 L-Asparaginyl-tRNA(Asn) + 4 L-Cysteinyl-tRNA(Cys) + 22 L-Glutaminyl-tRNA(Gln) + 10 Glycyl-tRNA(Gly) + 6 L-Histidyl-tRNA(His) + 32 L-Isoleucyl-tRNA(Ile) + 63 L-Leucyl-tRNA(Leu) + 40 L-Lysine-tRNA (Lys) + 10 L-Methionyl-tRNA (Met) + 16 L-Phenylalanyl-tRNA(Phe) + 7 L-Prolyl-tRNA(Pro) + 47 L-Seryl-tRNA(Ser) + 13 L-Threonyl-tRNA(Thr) + 2 L-Tryptophanyl-tRNA(Trp) + 21 L-Valyl-tRNA(Val) + 26 L-Aspartyl-tRNA(Asp) + 36 L-Glutamyl-tRNA(Glu) → 1746 H+ + 1746 Phosphate + 873 ADP + 873 GDP + 17 tRNA(Tyr) + 27 tRNA(Ala) + 16 tRNA(Arg) + 21 tRNA(Asn) + 4 tRNA(Cys) + 22 tRNA(Gln) + 10 tRNA(Gly) + 6 tRNA(His) + 32 tRNA(Ile) + 63 tRNA(Leu) + 40 tRNA(Lys) + 10 tRNA(Met) + 16 tRNA(Phe) + 7 tRNA(Pro) + 47 tRNA(Ser) + 13 tRNA(Thr) + 2 tRNA(Trp) + 21 tRNA(Val) + 26 tRNA(Asp) + 36 tRNA (Glu) + PAS_chr3_1069_peptide  (cytoplasm)

18009. r_PAS_chr3_1083_peptide_translation
   1074 H2O + 537 ATP + 537 GTP + 3 L-Tyrosyl-tRNA(Tyr) + 17 L-Alanyl-tRNA(Ala) + 13 L-Arginyl-tRNA(Arg) + 14 L-Asparaginyl-tRNA(Asn) + 10 L-Glutaminyl-tRNA(Gln) + 20 Glycyl-tRNA(Gly) + 10 L-Histidyl-tRNA(His) + 17 L-Isoleucyl-tRNA(Ile) + 26 L-Leucyl-tRNA(Leu) + 16 L-Lysine-tRNA (Lys) + 8 L-Methionyl-tRNA (Met) + 13 L-Phenylalanyl-tRNA(Phe) + 10 L-Prolyl-tRNA(Pro) + 20 L-Seryl-tRNA(Ser) + 14 L-Threonyl-tRNA(Thr) + 13 L-Valyl-tRNA(Val) + 22 L-Aspartyl-tRNA(Asp) + 22 L-Glutamyl-tRNA(Glu) → 1074 H+ + 1074 Phosphate + 537 ADP + 537 GDP + 3 tRNA(Tyr) + 17 tRNA(Ala) + 13 tRNA(Arg) + 14 tRNA(Asn) + 10 tRNA(Gln) + 20 tRNA(Gly) + 10 tRNA(His) + 17 tRNA(Ile) + 26 tRNA(Leu) + 16 tRNA(Lys) + 8 tRNA(Met) + 13 tRNA(Phe) + 10 tRNA(Pro) + 20 tRNA(Ser) + 14 tRNA(Thr) + 13 tRNA(Val) + 22 tRNA(Asp) + 22 tRNA (Glu) + PAS_chr3_1083_peptide  (cytoplasm)

18010. r_PAS_chr3_1103_peptide_translation
   1022 H2O + 511 ATP + 511 GTP + 7 L-Tyrosyl-tRNA(Tyr) + 17 L-Alanyl-tRNA(Ala) + 27 L-Arginyl-tRNA(Arg) + 15 L-Asparaginyl-tRNA(Asn) + 10 L-Glutaminyl-tRNA(Gln) + 11 Glycyl-tRNA(Gly) + 4 L-Histidyl-tRNA(His) + 12 L-Isoleucyl-tRNA(Ile) + 15 L-Leucyl-tRNA(Leu) + 34 L-Lysine-tRNA (Lys) + 3 L-Methionyl-tRNA (Met) + 7 L-Phenylalanyl-tRNA(Phe) + 5 L-Prolyl-tRNA(Pro) + 16 L-Seryl-tRNA(Ser) + 12 L-Threonyl-tRNA(Thr) + L-Tryptophanyl-tRNA(Trp) + 12 L-Valyl-tRNA(Val) + 15 L-Aspartyl-tRNA(Asp) + 32 L-Glutamyl-tRNA(Glu) → 1022 H+ + 1022 Phosphate + 511 ADP + 511 GDP + 7 tRNA(Tyr) + 17 tRNA(Ala) + 27 tRNA(Arg) + 15 tRNA(Asn) + 10 tRNA(Gln) + 11 tRNA(Gly) + 4 tRNA(His) + 12 tRNA(Ile) + 15 tRNA(Leu) + 34 tRNA(Lys) + 3 tRNA(Met) + 7 tRNA(Phe) + 5 tRNA(Pro) + 16 tRNA(Ser) + 12 tRNA(Thr) + tRNA(Trp) + 12 tRNA(Val) + 15 tRNA(Asp) + 32 tRNA (Glu) + PAS_chr3_1103_peptide  (cytoplasm)

18011. r_PAS_chr3_1118_peptide_translation
   2890 H2O + 1445 ATP + 1445 GTP + 20 L-Tyrosyl-tRNA(Tyr) + 33 L-Alanyl-tRNA(Ala) + 45 L-Arginyl-tRNA(Arg) + 34 L-Asparaginyl-tRNA(Asn) + 9 L-Cysteinyl-tRNA(Cys) + 31 L-Glutaminyl-tRNA(Gln) + 36 Glycyl-tRNA(Gly) + 16 L-Histidyl-tRNA(His) + 35 L-Isoleucyl-tRNA(Ile) + 86 L-Leucyl-tRNA(Leu) + 58 L-Lysine-tRNA (Lys) + 13 L-Methionyl-tRNA (Met) + 22 L-Phenylalanyl-tRNA(Phe) + 35 L-Prolyl-tRNA(Pro) + 56 L-Seryl-tRNA(Ser) + 50 L-Threonyl-tRNA(Thr) + 3 L-Tryptophanyl-tRNA(Trp) + 49 L-Valyl-tRNA(Val) + 44 L-Aspartyl-tRNA(Asp) + 47 L-Glutamyl-tRNA(Glu) → 2890 H+ + 2890 Phosphate + 1445 ADP + 1445 GDP + 20 tRNA(Tyr) + 33 tRNA(Ala) + 45 tRNA(Arg) + 34 tRNA(Asn) + 9 tRNA(Cys) + 31 tRNA(Gln) + 36 tRNA(Gly) + 16 tRNA(His) + 35 tRNA(Ile) + 86 tRNA(Leu) + 58 tRNA(Lys) + 13 tRNA(Met) + 22 tRNA(Phe) + 35 tRNA(Pro) + 56 tRNA(Ser) + 50 tRNA(Thr) + 3 tRNA(Trp) + 49 tRNA(Val) + 44 tRNA(Asp) + 47 tRNA (Glu) + PAS_chr3_1118_peptide  (cytoplasm)

18012. r_PAS_chr3_1129_peptide_translation
   1026 H2O + 513 ATP + 513 GTP + 9 L-Tyrosyl-tRNA(Tyr) + 19 L-Alanyl-tRNA(Ala) + 11 L-Arginyl-tRNA(Arg) + 3 L-Asparaginyl-tRNA(Asn) + 3 L-Cysteinyl-tRNA(Cys) + 12 L-Glutaminyl-tRNA(Gln) + 20 Glycyl-tRNA(Gly) + 5 L-Histidyl-tRNA(His) + 14 L-Isoleucyl-tRNA(Ile) + 27 L-Leucyl-tRNA(Leu) + 14 L-Lysine-tRNA (Lys) + 7 L-Methionyl-tRNA (Met) + 8 L-Phenylalanyl-tRNA(Phe) + 6 L-Prolyl-tRNA(Pro) + 28 L-Seryl-tRNA(Ser) + 13 L-Threonyl-tRNA(Thr) + 15 L-Valyl-tRNA(Val) + 16 L-Aspartyl-tRNA(Asp) + 26 L-Glutamyl-tRNA(Glu) → 1026 H+ + 1026 Phosphate + 513 ADP + 513 GDP + 9 tRNA(Tyr) + 19 tRNA(Ala) + 11 tRNA(Arg) + 3 tRNA(Asn) + 3 tRNA(Cys) + 12 tRNA(Gln) + 20 tRNA(Gly) + 5 tRNA(His) + 14 tRNA(Ile) + 27 tRNA(Leu) + 14 tRNA(Lys) + 7 tRNA(Met) + 8 tRNA(Phe) + 6 tRNA(Pro) + 28 tRNA(Ser) + 13 tRNA(Thr) + 15 tRNA(Val) + 16 tRNA(Asp) + 26 tRNA (Glu) + PAS_chr3_1129_peptide  (cytoplasm)

18013. r_PAS_chr3_1176_peptide_translation
   1698 H2O + 849 ATP + 849 GTP + 15 L-Tyrosyl-tRNA(Tyr) + 27 L-Alanyl-tRNA(Ala) + 20 L-Arginyl-tRNA(Arg) + 11 L-Asparaginyl-tRNA(Asn) + 24 L-Glutaminyl-tRNA(Gln) + 22 Glycyl-tRNA(Gly) + 2 L-Histidyl-tRNA(His) + 18 L-Isoleucyl-tRNA(Ile) + 34 L-Leucyl-tRNA(Leu) + 49 L-Lysine-tRNA (Lys) + 8 L-Methionyl-tRNA (Met) + 18 L-Phenylalanyl-tRNA(Phe) + 16 L-Prolyl-tRNA(Pro) + 32 L-Seryl-tRNA(Ser) + 7 L-Threonyl-tRNA(Thr) + 3 L-Tryptophanyl-tRNA(Trp) + 12 L-Valyl-tRNA(Val) + 56 L-Aspartyl-tRNA(Asp) + 50 L-Glutamyl-tRNA(Glu) → 1698 H+ + 1698 Phosphate + 849 ADP + 849 GDP + 15 tRNA(Tyr) + 27 tRNA(Ala) + 20 tRNA(Arg) + 11 tRNA(Asn) + 24 tRNA(Gln) + 22 tRNA(Gly) + 2 tRNA(His) + 18 tRNA(Ile) + 34 tRNA(Leu) + 49 tRNA(Lys) + 8 tRNA(Met) + 18 tRNA(Phe) + 16 tRNA(Pro) + 32 tRNA(Ser) + 7 tRNA(Thr) + 3 tRNA(Trp) + 12 tRNA(Val) + 56 tRNA(Asp) + 50 tRNA (Glu) + PAS_chr3_1176_peptide  (cytoplasm)

18014. r_PAS_chr3_1200_peptide_translation
   582 H2O + 291 ATP + 291 GTP + L-Tyrosyl-tRNA(Tyr) + 14 L-Alanyl-tRNA(Ala) + 6 L-Arginyl-tRNA(Arg) + 3 L-Asparaginyl-tRNA(Asn) + 5 L-Cysteinyl-tRNA(Cys) + 5 L-Glutaminyl-tRNA(Gln) + 8 Glycyl-tRNA(Gly) + 2 L-Histidyl-tRNA(His) + 8 L-Isoleucyl-tRNA(Ile) + 15 L-Leucyl-tRNA(Leu) + 9 L-Lysine-tRNA (Lys) + 2 L-Methionyl-tRNA (Met) + L-Phenylalanyl-tRNA(Phe) + 2 L-Prolyl-tRNA(Pro) + 14 L-Seryl-tRNA(Ser) + 3 L-Threonyl-tRNA(Thr) + 2 L-Tryptophanyl-tRNA(Trp) + 18 L-Valyl-tRNA(Val) + 10 L-Aspartyl-tRNA(Asp) + 17 L-Glutamyl-tRNA(Glu) → 582 H+ + 582 Phosphate + 291 ADP + 291 GDP + tRNA(Tyr) + 14 tRNA(Ala) + 6 tRNA(Arg) + 3 tRNA(Asn) + 5 tRNA(Cys) + 5 tRNA(Gln) + 8 tRNA(Gly) + 2 tRNA(His) + 8 tRNA(Ile) + 15 tRNA(Leu) + 9 tRNA(Lys) + 2 tRNA(Met) + tRNA(Phe) + 2 tRNA(Pro) + 14 tRNA(Ser) + 3 tRNA(Thr) + 2 tRNA(Trp) + 18 tRNA(Val) + 10 tRNA(Asp) + 17 tRNA (Glu) + PAS_chr3_1200_peptide  (cytoplasm)

18015. r_PAS_chr4_0030_peptide_translation
   2790 H2O + 1395 ATP + 1395 GTP + 13 L-Tyrosyl-tRNA(Tyr) + 36 L-Alanyl-tRNA(Ala) + 38 L-Arginyl-tRNA(Arg) + 24 L-Asparaginyl-tRNA(Asn) + 7 L-Cysteinyl-tRNA(Cys) + 19 L-Glutaminyl-tRNA(Gln) + 53 Glycyl-tRNA(Gly) + 19 L-Histidyl-tRNA(His) + 37 L-Isoleucyl-tRNA(Ile) + 71 L-Leucyl-tRNA(Leu) + 56 L-Lysine-tRNA (Lys) + 13 L-Methionyl-tRNA (Met) + 29 L-Phenylalanyl-tRNA(Phe) + 29 L-Prolyl-tRNA(Pro) + 58 L-Seryl-tRNA(Ser) + 60 L-Threonyl-tRNA(Thr) + 4 L-Tryptophanyl-tRNA(Trp) + 43 L-Valyl-tRNA(Val) + 42 L-Aspartyl-tRNA(Asp) + 46 L-Glutamyl-tRNA(Glu) → 2790 H+ + 2790 Phosphate + 1395 ADP + 1395 GDP + 13 tRNA(Tyr) + 36 tRNA(Ala) + 38 tRNA(Arg) + 24 tRNA(Asn) + 7 tRNA(Cys) + 19 tRNA(Gln) + 53 tRNA(Gly) + 19 tRNA(His) + 37 tRNA(Ile) + 71 tRNA(Leu) + 56 tRNA(Lys) + 13 tRNA(Met) + 29 tRNA(Phe) + 29 tRNA(Pro) + 58 tRNA(Ser) + 60 tRNA(Thr) + 4 tRNA(Trp) + 43 tRNA(Val) + 42 tRNA(Asp) + 46 tRNA (Glu) + PAS_chr4_0030_peptide  (cytoplasm)

18016. r_PAS_chr4_0041_peptide_translation
   522 H2O + 261 ATP + 261 GTP + 9 L-Tyrosyl-tRNA(Tyr) + 5 L-Alanyl-tRNA(Ala) + 5 L-Arginyl-tRNA(Arg) + 6 L-Asparaginyl-tRNA(Asn) + 5 L-Glutaminyl-tRNA(Gln) + 7 Glycyl-tRNA(Gly) + 2 L-Histidyl-tRNA(His) + 12 L-Isoleucyl-tRNA(Ile) + 8 L-Leucyl-tRNA(Leu) + 13 L-Lysine-tRNA (Lys) + 2 L-Methionyl-tRNA (Met) + 7 L-Phenylalanyl-tRNA(Phe) + 4 L-Prolyl-tRNA(Pro) + 8 L-Seryl-tRNA(Ser) + 10 L-Threonyl-tRNA(Thr) + L-Tryptophanyl-tRNA(Trp) + 6 L-Valyl-tRNA(Val) + 8 L-Aspartyl-tRNA(Asp) + 12 L-Glutamyl-tRNA(Glu) → 522 H+ + 522 Phosphate + 261 ADP + 261 GDP + 9 tRNA(Tyr) + 5 tRNA(Ala) + 5 tRNA(Arg) + 6 tRNA(Asn) + 5 tRNA(Gln) + 7 tRNA(Gly) + 2 tRNA(His) + 12 tRNA(Ile) + 8 tRNA(Leu) + 13 tRNA(Lys) + 2 tRNA(Met) + 7 tRNA(Phe) + 4 tRNA(Pro) + 8 tRNA(Ser) + 10 tRNA(Thr) + tRNA(Trp) + 6 tRNA(Val) + 8 tRNA(Asp) + 12 tRNA (Glu) + PAS_chr4_0041_peptide  (cytoplasm)